Peptidoglycan biosynthesis - Ruminococcus sp. FMB-CY1
KEGG pathway ruc00550
Organism: Ruminococcus sp. FMB-CY1 (Prokaryotes > Bacteria > Clostridia > Ruminococcus)
Genes are placed on KEGG's reference pathway by orthology. The organism may not use every step.
Only part of this genome's gene assignments is listed here.
Class: Metabolism > Glycan biosynthesis and metabolism

Peptidoglycan is a macromolecule made of long aminosugar strands cross-linked by short peptides. It forms the cell wall in bacteria surrounding the cytoplasmic membrane. The glycan strands are typically comprised of repeating N-acetylglucosamine (GlcNAc) and N-acetylmuramic acid (MurNAc) disaccharides. Each MurNAc is linked to a peptide of three to five amino acid residues. Disaccharide subunits are first assembled on the cytoplasmic side of the bacterial membrane on a polyisoprenoid anchor (lipid I and II). Polymerization of disaccharide subunits by transglycosylases and cross-linking of glycan strands by transpeptidases occur on the other side of the membrane. Bacterial cell wall biosynthesis inhibitors form a major class of antibiotics.

Reactions:
UDP-N-acetyl-alpha-D-glucosamine => UDP-N-acetyl-3-(1-carboxyvinyl)-D-glucosamine. Phosphoenolpyruvate + UDP-N-acetyl-alpha-D-glucosamine <=> UDP-N-acetyl-3-(1-carboxyvinyl)-D-glucosamine + Orthophosphate (R00660, EC 2.5.1.7). Catalysed by UDP-N-acetylglucosamine 1-carboxyvinyltransferase: LCN94_07300.
UDP-N-acetyl-3-(1-carboxyvinyl)-D-glucosamine => UDP-N-acetylmuramate. UDP-N-acetylmuramate + NAD+ <=> UDP-N-acetyl-3-(1-carboxyvinyl)-D-glucosamine + NADH + H+ (R03191, EC 1.3.1.98). Catalysed by UDP-N-acetylmuramate dehydrogenase: murB (LCN94_04045).
UDP-N-acetylmuramate => UDP-N-acetylmuramoyl-L-alanine. ATP + UDP-N-acetylmuramate + L-Alanine <=> ADP + Orthophosphate + UDP-N-acetylmuramoyl-L-alanine (R03193, EC 6.3.2.8). Catalysed by UDP-N-acetylmuramate--alanine ligase: murC (LCN94_03300).
UDP-N-acetylmuramoyl-L-alanine => UDP-N-acetylmuramoyl-L-alanyl-D-glutamate. ATP + UDP-N-acetylmuramoyl-L-alanine + D-Glutamate <=> ADP + Orthophosphate + UDP-N-acetylmuramoyl-L-alanyl-D-glutamate (R02783, EC 6.3.2.9). Catalysed by UDP-N-acetylmuramoylalanine--D-glutamate ligase: murD (LCN94_06305).
UDPMurNAc(oyl-L-Ala-D-gamma-Glu-L-Lys-D-Ala-D-Ala) + di-trans,poly-cis-Undecaprenyl phosphate => MurAc(oyl-L-Ala-D-gamma-Glu-L-Lys-D-Ala-D-Ala)-diphospho-undecaprenol. UDPMurNAc(oyl-L-Ala-D-gamma-Glu-L-Lys-D-Ala-D-Ala) + di-trans,poly-cis-Undecaprenyl phosphate <=> UMP + MurAc(oyl-L-Ala-D-gamma-Glu-L-Lys-D-Ala-D-Ala)-diphospho-undecaprenol (R05629, EC 2.7.8.13). Catalysed by phospho-N-acetylmuramoyl-pentapeptide-transferase: mraY (LCN94_08885).
MurAc(oyl-L-Ala-D-gamma-Glu-L-Lys-D-Ala-D-Ala)-diphospho-undecaprenol => Undecaprenyl-diphospho-N-acetylmuramoyl-(N-acetylglucosamine)-L-alanyl-gamma-D-glutamyl-L-lysyl-D-alanyl-D-alanine. MurAc(oyl-L-Ala-D-gamma-Glu-L-Lys-D-Ala-D-Ala)-diphospho-undecaprenol + UDP-N-acetyl-alpha-D-glucosamine <=> Undecaprenyl-diphospho-N-acetylmuramoyl-(N-acetylglucosamine)-L-alanyl-gamma-D-glutamyl-L-lysyl-D-alanyl-D-alanine + UDP (R05662, EC 2.4.1.227). Catalysed by UDP-N-acetylglucosamine--N-acetylmuramyl-(pentapeptide) pyrophosphoryl-undecaprenol N-acetylglucosamine transferase: murG (LCN94_08875).
UDP-N-acetylmuramoyl-L-alanyl-D-glutamyl-6-carboxy-L-lysyl-D-alanyl-D-alanine + di-trans,poly-cis-Undecaprenyl phosphate => Undecaprenyl-diphospho-N-acetylmuramoyl-L-alanyl-D-glutamyl-meso-2,6-diaminopimeloyl-D-alanyl-D-alanine. UDP-N-acetylmuramoyl-L-alanyl-D-glutamyl-6-carboxy-L-lysyl-D-alanyl-D-alanine + di-trans,poly-cis-Undecaprenyl phosphate <=> UMP + Undecaprenyl-diphospho-N-acetylmuramoyl-L-alanyl-D-glutamyl-meso-2,6-diaminopimeloyl-D-alanyl-D-alanine (R05630, EC 2.7.8.13). Catalysed by phospho-N-acetylmuramoyl-pentapeptide-transferase: mraY.
Undecaprenyl-diphospho-N-acetylmuramoyl-L-alanyl-D-glutamyl-meso-2,6-diaminopimeloyl-D-alanyl-D-alanine => Undecaprenyl-diphospho-N-acetylmuramoyl-(N-acetylglucosamine)-L-alanyl-D-glutamyl-meso-2,6-diaminopimeloyl-D-alanyl-D-alanine. Undecaprenyl-diphospho-N-acetylmuramoyl-L-alanyl-D-glutamyl-meso-2,6-diaminopimeloyl-D-alanyl-D-alanine + UDP-N-acetyl-alpha-D-glucosamine <=> Undecaprenyl-diphospho-N-acetylmuramoyl-(N-acetylglucosamine)-L-alanyl-D-glutamyl-meso-2,6-diaminopimeloyl-D-alanyl-D-alanine + UDP (R05032, EC 2.4.1.227). Catalysed by UDP-N-acetylglucosamine--N-acetylmuramyl-(pentapeptide) pyrophosphoryl-undecaprenol N-acetylglucosamine transferase: murG.
UDP-N-acetyl-3-(1-carboxyvinyl)-D-glucosamine => UDP-N-acetylmuramate. UDP-N-acetylmuramate + NADP+ <=> UDP-N-acetyl-3-(1-carboxyvinyl)-D-glucosamine + NADPH + H+ (R03192, EC 1.3.1.98). Catalysed by UDP-N-acetylmuramate dehydrogenase: murB.
D-Alanine <=> D-Alanyl-D-alanine. ATP + 2 D-Alanine <=> ADP + Orthophosphate + D-Alanyl-D-alanine (R01150, EC 6.3.2.4). Catalysed by D-alanine-D-alanine ligase: LCN94_11455.
